Methylglyoxal Metabolism in an organism or community that the file does not name
Subsystem of GCF_001423465 (apachecolab/GEM-Generation-Pipeline), a genome-scale metabolic model of an organism or community that the file does not name. It holds 5 reactions and 12 genes.
The model file names no subsystems; reactions are grouped by the subsystem or pathway that their identifiers have in BiGG, VMH, KEGG or MetaCyc, so a group may be only a fragment of its pathway.

- Dihydroxyacetone phosphate -> Methylglyoxal + Phosphate in the cytosol. Methylglyoxal synthase (EC 4.2.3.3), spontaneous (no gene).
- H+ + Methylglyoxal + NADPH -> Acetol cytosol + NADP+ in the cytosol. Aldose reductase (methylglyoxal) (EC 1.1.1.-), encoded by WP_056842522.1 or WP_056842589.1 or WP_056843133.1 or WP_056843444.1 or WP_056843975.1 or WP_056844048.1 or WP_056844408.1 or WP_056845042.1.
- H2O + Methylglyoxal -> H+ + D-Lactate in the cytosol. Glyoxalase III (EC 4.2.1.130), encoded by WP_056842420.1.
- Reduced glutathione + Methylglyoxal -> (R)-S-Lactoylglutathione in the cytosol. Lactoylglutathione lyase (EC 4.4.1.5), encoded by WP_056842822.1.
- H2O + (R)-S-Lactoylglutathione -> Reduced glutathione + H+ + D-Lactate in the cytosol. Hydroxyacylglutathione hydrolase (EC 3.1.2.6), encoded by WP_056843043.1 or WP_056843574.1.

Genes: WP_056842522.1, WP_056842589.1, WP_056843133.1, WP_056843444.1, WP_056843975.1, WP_056844048.1, WP_056844408.1, WP_056845042.1, WP_056843043.1, WP_056843574.1, WP_056842420.1, WP_056842822.1